AGORA2 Salmonella enterica subsp enterica serovar Agona str 31 H 09: Biotin metabolism
Organism: Salmonella enterica subsp enterica serovar Agona str 31 H 09
19 reactions and 13 genes.

1. 8-amino-7-oxononanoate synthase, EC 2.3.1.47
   L-alanine + proton + Pimeloyl-CoA ⇌ 8-Amino-7-oxononanoate + Carbon dioxide + Coenzyme A  (cytosol)
   MetaNetX MNXR733

2. adenosylmethionine-8-amino-7-oxononanoate transaminase, EC 2.6.1.62
   8-Amino-7-oxononanoate + S-Adenosyl-L-methionine ⇌ S-Adenosyl-4-methylthio-2-oxobutanoate + 7,8-Diaminononanoate  (cytosol)
   Genes: 1265682.3.2118.peg
   MetaNetX MNXR700

3. dethiobiotin synthase, EC 6.3.3.3
   ATP + Carbon dioxide + 7,8-Diaminononanoate → ADP + Dethiobiotin + 3 proton + hydrogenphosphate  (cytosol)
   Genes: 1265682.3.1158.peg or 1265682.3.2122.peg
   MetaNetX MNXR1455

4. Biotin synthase, EC 2.8.1.6
   S-Adenosyl-L-methionine + Dethiobiotin + Sulfur → Biotin + 5-Deoxyadenosine + proton + L-methionine  (cytosol)
   Genes: 1265682.3.2119.peg
   MetaNetX MNXR81823

5. Biotin-amide amidohydrolase
   Biotin amide + Water ⇌ Biotin + Ammonium  (cytosol)
   Genes: WP_000789870.1 or SA31_RS23525

6. Biotin sulfoxide reductase, EC 1.-.-.-
   d-biotin d-sulfoxide + proton + Nicotinamide adenine dinucleotide - reduced → Biotin + Water + Nicotinamide adenine dinucleotide  (cytosol)
   Genes: WP_006507258.1 or SA31_RS14150
   MetaNetX MNXR26767

7. Biotin sulfoxide reductase, EC 1.-.-.-
   d-biotin d-sulfoxide + proton + Nicotinamide adenine dinucleotide phosphate - reduced → Biotin + Water + Nicotinamide adenine dinucleotide phosphate  (cytosol)
   Genes: SA31_RS14150 or WP_006507258.1
   MetaNetX MNXR26768

8. biotin-carboxyl-carrier-protein:carbon-dioxide ligase (ADP-forming)
   Holocarboxylase (biotin covalent bound to Lys residue of apoC) + ATP + Bicarbonate → ADP + Carboxybiotin-carboxyl-carrier protein + proton + hydrogenphosphate  (cytosol)
   Genes: (SA31_RS23465 and SA31_RS18970 and unknown gene and SA31_RS18975) or WP_000815602.1

9. Biotinidase (Biotin), EC 3.5.1.12
   Biocytin + Water → Biotin + L-lysine  (cytosol)
   Genes: SA31_RS23525 or WP_000789870.1
   MetaNetX MNXR96331

10. Malonyl-CoA methyltransferase BioC, EC 2.1.1.197
   S-Adenosyl-L-methionine + Malonyl-CoA → S-Adenosyl-L-homocysteine + Malonyl-CoA methyl ester  (cytosol)

11. Malonyl-CoA condensation catalyzed by FabH
   proton + Malonyl-[acyl-carrier protein] + Malonyl-CoA methyl ester → 3-ketoglutaryl-ACP methyl ester + Carbon dioxide + Coenzyme A  (cytosol)

12. 3-ketoacyl-ACP-reductase (FabG)
   3-ketoglutaryl-ACP methyl ester + proton + Nicotinamide adenine dinucleotide phosphate - reduced → 3-hydroxyglutaryl-ACP methyl ester + Nicotinamide adenine dinucleotide phosphate  (cytosol)

13. 3-hydroxyacyl-ACP-dehydratase (FabZ)
   3-hydroxyglutaryl-ACP methyl ester → Enoylglutaryl-ACP methyl ester + Water  (cytosol)

14. Enoyl-ACP-reductase (FabI)
   Enoylglutaryl-ACP methyl ester + proton + Nicotinamide adenine dinucleotide phosphate - reduced → Glutaryl-ACP methyl ester + Nicotinamide adenine dinucleotide phosphate  (cytosol)

15. Glutaryl-ACP condensation catalyzed by FabB or FabF
   Glutaryl-ACP methyl ester + proton + Malonyl-[acyl-carrier protein] → 3-ketopimeloyl-ACP methyl ester + acyl carrier protein + Carbon dioxide  (cytosol)

16. 3-ketoacyl-ACP-reductase (FabG)
   3-ketopimeloyl-ACP methyl ester + proton + Nicotinamide adenine dinucleotide phosphate - reduced → 3-hydroxypimeloyl-ACP methyl ester + Nicotinamide adenine dinucleotide phosphate  (cytosol)

17. 3-hydroxyacyl-ACP-dehydratase (FabZ)
   3-hydroxypimeloyl-ACP methyl ester → Enoylpimeloyl-ACP methyl ester + Water  (cytosol)

18. Enoyl-ACP-reductase (FabI)
   Enoylpimeloyl-ACP methyl ester + proton + Nicotinamide adenine dinucleotide phosphate - reduced → Nicotinamide adenine dinucleotide phosphate + Pimeloyl-ACP methyl ester  (cytosol)

19. Cleavage of ester from pimeloyl-ACP methyl ester (BioH), EC 3.1.1.85
   Water + Pimeloyl-ACP methyl ester → proton + methanol + Pimeloyl-ACP  (cytosol)
   Genes: 1265682.3.1801_4.peg

Genes: 1265682.3.2118.peg, WP_000789870.1, SA31_RS23525, WP_006507258.1, SA31_RS14150, SA31_RS23465, SA31_RS18970, SA31_RS18975, WP_000815602.1, 1265682.3.2119.peg, 1265682.3.1158.peg, 1265682.3.2122.peg, 1265682.3.1801_4.peg